# Metabolic pathways - Alcaligenes faecalis JQ135 (part 2 of 8)
KEGG pathway afq01100
Organism: Alcaligenes faecalis JQ135 (Prokaryotes > Bacteria > Betaproteobacteria > Alcaligenes)
Derived from the reference map by orthology, which does not show that the pathway is active here.

## Histidine biosynthesis, PRPP => histidine (module M00026, complete in this genome)
(4) 5-(5-Phospho-D-ribosylaminoformimino)-1-(5-phosphoribosyl)-imidazole-4-carboxamide <=> N-(5'-Phospho-D-1'-ribulosylformimino)-5-amino-1-(5''-phospho-D-ribosyl)-4-imidazolecarboxamide (R04640, EC 5.3.1.16). Catalysed by phosphoribosylformimino-5-aminoimidazole carboxamide ribotide isomerase: hisA (AFA_17165).
(5) N-(5'-Phospho-D-1'-ribulosylformimino)-5-amino-1-(5''-phospho-D-ribosyl)-4-imidazolecarboxamide <=> D-erythro-1-(Imidazol-4-yl)glycerol 3-phosphate. N-(5'-Phospho-D-1'-ribulosylformimino)-5-amino-1-(5''-phospho-D-ribosyl)-4-imidazolecarboxamide + L-Glutamine <=> D-erythro-1-(Imidazol-4-yl)glycerol 3-phosphate + 1-(5'-Phosphoribosyl)-5-amino-4-imidazolecarboxamide + L-Glutamate (R04558, EC 4.3.2.10). Catalysed by imidazole glycerol-phosphate synthase subunit HisF: AFA_17170; imidazole glycerol-phosphate synthase subunit HisH: hisH (AFA_17160).
(6) D-erythro-1-(Imidazol-4-yl)glycerol 3-phosphate <=> 3-(Imidazol-4-yl)-2-oxopropyl phosphate. D-erythro-1-(Imidazol-4-yl)glycerol 3-phosphate <=> 3-(Imidazol-4-yl)-2-oxopropyl phosphate + H2O (R03457, EC 4.2.1.19). Catalysed by imidazoleglycerol-phosphate dehydratase: AFA_17155.
(7) 3-(Imidazol-4-yl)-2-oxopropyl phosphate <=> L-Histidinol phosphate. L-Histidinol phosphate + 2-Oxoglutarate <=> 3-(Imidazol-4-yl)-2-oxopropyl phosphate + L-Glutamate (R03243, EC 2.6.1.9). Catalysed by histidinol-phosphate aminotransferase: AFA_11560.
(8) L-Histidinol phosphate <=> L-Histidinol. L-Histidinol phosphate + H2O <=> L-Histidinol + Orthophosphate (R03013, EC 3.1.3.15). Catalysed by histidinol-phosphatase: AFA_03905.
(9) L-Histidinol <=> L-Histidinal. L-Histidinol + NAD+ <=> L-Histidinal + NADH + H+ (R03012, EC 1.1.1.23). Catalysed by histidinol dehydrogenase: hisD (AFA_17150).
(10) L-Histidinal <=> L-Histidine. L-Histidinal + H2O + NAD+ <=> L-Histidine + NADH + H+ (R01163, EC 1.1.1.23). Catalysed by histidinol dehydrogenase: hisD.

## Lysine biosynthesis, succinyl-DAP pathway, aspartate => lysine (module M00016, complete in this genome)
(1) L-Aspartate <=> 4-Phospho-L-aspartate. ATP + L-Aspartate <=> ADP + 4-Phospho-L-aspartate (R00480, EC 2.7.2.4). Catalysed by aspartate kinase: AFA_04575.
(2) 4-Phospho-L-aspartate <=> L-Aspartate 4-semialdehyde. L-Aspartate 4-semialdehyde + Orthophosphate + NADP+ <=> 4-Phospho-L-aspartate + NADPH + H+ (R02291, EC 1.2.1.11). Catalysed by aspartate-semialdehyde dehydrogenase: asd (AFA_10805).
(3) L-Aspartate 4-semialdehyde <=> (2S,4S)-4-Hydroxy-2,3,4,5-tetrahydrodipicolinate. L-Aspartate 4-semialdehyde + Pyruvate <=> (2S,4S)-4-Hydroxy-2,3,4,5-tetrahydrodipicolinate + H2O (R10147, EC 4.3.3.7). Catalysed by 4-hydroxy-tetrahydrodipicolinate synthase: AFA_01685, dapA (AFA_03995), AFA_04345.
(4) (2S,4S)-4-Hydroxy-2,3,4,5-tetrahydrodipicolinate <=> 2,3,4,5-Tetrahydrodipicolinate. 2,3,4,5-Tetrahydrodipicolinate + NAD+ + H2O <=> (2S,4S)-4-Hydroxy-2,3,4,5-tetrahydrodipicolinate + NADH + H+ (R04198, EC 1.17.1.8). Catalysed by 4-hydroxy-tetrahydrodipicolinate reductase: AFA_13800. Alternatively: 2,3,4,5-Tetrahydrodipicolinate + NADP+ + H2O <=> (2S,4S)-4-Hydroxy-2,3,4,5-tetrahydrodipicolinate + NADPH + H+ (R04199, EC 1.17.1.8). Catalysed by 4-hydroxy-tetrahydrodipicolinate reductase: AFA_13800.
(5) 2,3,4,5-Tetrahydrodipicolinate <=> N-Succinyl-2-L-amino-6-oxoheptanedioate. Succinyl-CoA + 2,3,4,5-Tetrahydrodipicolinate + H2O <=> CoA + N-Succinyl-2-L-amino-6-oxoheptanedioate (R04365, EC 2.3.1.117). Catalysed by 2,3,4,5-tetrahydropyridine-2,6-dicarboxylate N-succinyltransferase: dapD (AFA_07580).
(6) N-Succinyl-2-L-amino-6-oxoheptanedioate <=> N-Succinyl-LL-2,6-diaminoheptanedioate. N-Succinyl-LL-2,6-diaminoheptanedioate + 2-Oxoglutarate <=> N-Succinyl-2-L-amino-6-oxoheptanedioate + L-Glutamate (R04475, EC 2.6.1.17). Catalysed by acetylornithine/N-succinyldiaminopimelate aminotransferase: AFA_00460.
(7) N-Succinyl-LL-2,6-diaminoheptanedioate <=> LL-2,6-Diaminoheptanedioate. N-Succinyl-LL-2,6-diaminoheptanedioate + H2O <=> Succinate + LL-2,6-Diaminoheptanedioate (R02734, EC 3.5.1.18). Catalysed by succinyl-diaminopimelate desuccinylase: AFA_07575.
(8) LL-2,6-Diaminoheptanedioate <=> meso-2,6-Diaminoheptanedioate (R02735, EC 5.1.1.7). Catalysed by diaminopimelate epimerase: AFA_02005.
(9) meso-2,6-Diaminoheptanedioate <=> L-Lysine. meso-2,6-Diaminoheptanedioate <=> L-Lysine + CO2 (R00451, EC 4.1.1.20). Catalysed by diaminopimelate decarboxylase: lysA (AFA_17915).

## Ubiquinone biosynthesis, prokaryotes, chorismate (+ polyprenyl-PP) => ubiquinol (module M00117, complete in this genome)
(1) Chorismate <=> 4-Hydroxybenzoate. 4-Hydroxybenzoate + Pyruvate <=> Chorismate (R01302, EC 4.1.3.40). Catalysed by chorismate lyase: AFA_10540.
(2) 4-Hydroxybenzoate + all-trans-Polyprenyl diphosphate <=> 4-Hydroxy-3-polyprenylbenzoate. all-trans-Polyprenyl diphosphate + 4-Hydroxybenzoate <=> 4-Hydroxy-3-polyprenylbenzoate + Diphosphate (R05000, EC 2.5.1.39). Catalysed by 4-hydroxybenzoate polyprenyltransferase: AFA_17645.
(3) 4-Hydroxy-3-polyprenylbenzoate <=> 2-Polyprenylphenol. 2-Polyprenylphenol + CO2 <=> 4-Hydroxy-3-polyprenylbenzoate (R04985, EC 4.1.1.98). Catalysed by 4-hydroxy-3-polyprenylbenzoate decarboxylase: AFA_03345; flavin prenyltransferase: AFA_16670.
(4) 2-Polyprenylphenol <=> 2-Polyprenyl-6-hydroxyphenol. 2-Polyprenylphenol + NADPH + H+ + Oxygen <=> 2-Polyprenyl-6-hydroxyphenol + NADP+ + H2O (R08768, EC 1.14.13.240). Catalysed by 2-polyprenylphenol 6-hydroxylase: AFA_01390.
(5) 2-Polyprenyl-6-hydroxyphenol <=> 2-Polyprenyl-6-methoxyphenol. 2-Polyprenyl-6-hydroxyphenol + S-Adenosyl-L-methionine <=> 2-Polyprenyl-6-methoxyphenol + S-Adenosyl-L-homocysteine (R08769, EC 2.1.1.222). Catalysed by 2-polyprenyl-6-hydroxyphenyl methylase / 3-demethylubiquinone-9 3-methyltransferase: AFA_12015.
(6) 2-Polyprenyl-6-methoxyphenol <=> 2-Methoxy-6-all-trans-polyprenyl-1,4-benzoquinol. 2-Polyprenyl-6-methoxyphenol + Oxygen <=> 2-Methoxy-6-all-trans-polyprenyl-1,4-benzoquinol + H2O (R12658, EC 1.14.13.-). Catalysed by 2-octaprenyl-6-methoxyphenol hydroxylase: AFA_14430.
(7) 2-Methoxy-6-all-trans-polyprenyl-1,4-benzoquinol <=> 5-Methoxy-2-methyl-3-(all-trans-polyprenyl)benzene-1,4-diol. S-Adenosyl-L-methionine + 2-Methoxy-6-all-trans-polyprenyl-1,4-benzoquinol <=> S-Adenosyl-L-homocysteine + 5-Methoxy-2-methyl-3-(all-trans-polyprenyl)benzene-1,4-diol (R09737, EC 2.1.1.201). Catalysed by demethylmenaquinone methyltransferase / 2-methoxy-6-polyprenyl-1,4-benzoquinol methylase: AFA_16230.
(8) 5-Methoxy-2-methyl-3-(all-trans-polyprenyl)benzene-1,4-diol <=> 3-Demethylubiquinol. 5-Methoxy-2-methyl-3-(all-trans-polyprenyl)benzene-1,4-diol + Reduced acceptor + Oxygen <=> 3-Demethylubiquinol + Acceptor + H2O (R12067, EC 1.14.99.60). Catalysed by 3-demethoxyubiquinol 3-hydroxylase: AFA_02635.
(9) 3-Demethylubiquinol <=> Ubiquinol. S-Adenosyl-L-methionine + 3-Demethylubiquinol <=> S-Adenosyl-L-homocysteine + Ubiquinol (R12657, EC 2.1.1.64). Catalysed by 2-polyprenyl-6-hydroxyphenyl methylase / 3-demethylubiquinone-9 3-methyltransferase: AFA_12015.

## Deoxyribonucleotide biosynthesis, ADP/GDP/CDP/UDP => dATP/dGTP/dCTP/dUTP (module M00053, complete in this genome)
(1) ADP <=> dADP. dADP + Thioredoxin disulfide + H2O <=> Thioredoxin + ADP (R02017, EC 1.17.4.1). Catalysed by ribonucleoside-diphosphate reductase alpha chain: AFA_03605; ribonucleoside-diphosphate reductase beta chain: AFA_03610.
(2) dADP <=> dATP. ATP + dADP <=> ADP + dATP (R01137, EC 2.7.4.6). Catalysed by nucleoside-diphosphate kinase: AFA_11600.
(3) New starting compound: GDP <=> dGDP. dGDP + Thioredoxin disulfide + H2O <=> GDP + Thioredoxin (R02019, EC 1.17.4.1). Catalysed by ribonucleoside-diphosphate reductase alpha chain: AFA_03605; ribonucleoside-diphosphate reductase beta chain: AFA_03610.
(4) dGDP <=> dGTP. ATP + dGDP <=> ADP + dGTP (R01857, EC 2.7.4.6). Catalysed by nucleoside-diphosphate kinase: AFA_11600.
(5) New starting compound: CDP <=> dCDP. dCDP + Thioredoxin disulfide + H2O <=> Thioredoxin + CDP (R02024, EC 1.17.4.1). Catalysed by ribonucleoside-diphosphate reductase alpha chain: AFA_03605; ribonucleoside-diphosphate reductase beta chain: AFA_03610.
(6) dCDP <=> dCTP. ATP + dCDP <=> ADP + dCTP (R02326, EC 2.7.4.6). Catalysed by nucleoside-diphosphate kinase: AFA_11600.
(7) New starting compound: UDP <=> dUDP. dUDP + Thioredoxin disulfide + H2O <=> Thioredoxin + UDP (R02018, EC 1.17.4.1). Catalysed by ribonucleoside-diphosphate reductase alpha chain: AFA_03605; ribonucleoside-diphosphate reductase beta chain: AFA_03610.
(8) dUDP <=> dUTP. ATP + dUDP <=> ADP + dUTP (R02331, EC 2.7.4.6). Catalysed by nucleoside-diphosphate kinase: AFA_11600.

## Trans-cinnamate degradation, trans-cinnamate => acetyl-CoA (module M00545, complete in this genome)
(1) trans-Cinnamate <=> cis-3-(3-Carboxyethenyl)-3,5-cyclohexadiene-1,2-diol. trans-Cinnamate + Oxygen + NADH + H+ <=> cis-3-(3-Carboxyethenyl)-3,5-cyclohexadiene-1,2-diol + NAD+ (R06783, EC 1.14.12.19). Catalysed by 3-phenylpropionate/trans-cinnamate dioxygenase ferredoxin reductase component: AFA_13935, picB2 (AFA_15115); 3-phenylpropionate/trans-cinnamate dioxygenase subunit alpha: AFA_13915; 3-phenylpropionate/trans-cinnamate dioxygenase subunit beta: AFA_13920; 3-phenylpropionate/trans-cinnamate dioxygenase ferredoxin component: AFA_13925, picB1 (AFA_15110).
(2) cis-3-(3-Carboxyethenyl)-3,5-cyclohexadiene-1,2-diol <=> trans-2,3-Dihydroxycinnamate. cis-3-(3-Carboxyethenyl)-3,5-cyclohexadiene-1,2-diol + NAD+ <=> trans-2,3-Dihydroxycinnamate + NADH + H+ (R06785, EC 1.3.1.87). Catalysed by 2,3-dihydroxy-2,3-dihydrophenylpropionate dehydrogenase: AFA_13930.
(3) From the substrate of step 1: trans-Cinnamate <=> trans-3-Hydroxycinnamate. Reaction R06781. No gene is listed for this step.
(4) trans-3-Hydroxycinnamate <=> trans-2,3-Dihydroxycinnamate. trans-3-Hydroxycinnamate + Oxygen + NADH + H+ <=> trans-2,3-Dihydroxycinnamate + H2O + NAD+ (R06787, EC 1.14.13.127). Catalysed by 3-(3-hydroxy-phenyl)propionate hydroxylase: AFA_02775.
(5) trans-2,3-Dihydroxycinnamate <=> 2-Hydroxy-6-ketononatrienedioate. trans-2,3-Dihydroxycinnamate + Oxygen <=> 2-Hydroxy-6-ketononatrienedioate (R06788, EC 1.13.11.16). Catalysed by 2,3-dihydroxyphenylpropionate 1,2-dioxygenase: mhpB (AFA_13940).
(6) 2-Hydroxy-6-ketononatrienedioate <=> 2-Hydroxy-2,4-pentadienoate. 2-Hydroxy-6-ketononatrienedioate + H2O <=> 2-Hydroxy-2,4-pentadienoate + Fumarate (R06789, EC 3.7.1.14). Catalysed by 2-hydroxy-6-oxonona-2,4-dienedioate hydrolase: AFA_13945.
(7) 2-Hydroxy-2,4-pentadienoate <=> 4-Hydroxy-2-oxopentanoate. 2-Hydroxy-2,4-pentadienoate + H2O <=> 4-Hydroxy-2-oxopentanoate (R02601, EC 4.2.1.80). Catalysed by 2-keto-4-pentenoate hydratase: AFA_01615, AFA_13950.
(8) 4-Hydroxy-2-oxopentanoate <=> Acetaldehyde. Acetaldehyde + Pyruvate <=> 4-Hydroxy-2-oxopentanoate (R00750, EC 4.1.3.39). Catalysed by 4-hydroxy 2-oxovalerate aldolase: dmpG (AFA_13960).
(9) Acetaldehyde <=> Acetyl-CoA. Acetaldehyde + CoA + NAD+ <=> Acetyl-CoA + NADH + H+ (R00228, EC 1.2.1.10). Catalysed by acetaldehyde dehydrogenase (acetylating): AFA_06560; acetaldehyde dehydrogenase: AFA_13955.

## Benzoate degradation, benzoate => catechol / methylbenzoate => methylcatechol (module M00551, complete in this genome)
(1) Benzoate <=> (1R,6S)-1,6-Dihydroxycyclohexa-2,4-diene-1-carboxylate. Benzoate + NADH + H+ + Oxygen <=> (1R,6S)-1,6-Dihydroxycyclohexa-2,4-diene-1-carboxylate + NAD+ (R05621, EC 1.14.12.10). Catalysed by benzoate/toluate 1,2-dioxygenase subunit alpha: AFA_08560; benzoate/toluate 1,2-dioxygenase subunit beta: AFA_06540, benB (AFA_08565); benzoate/toluate 1,2-dioxygenase reductase component: AFA_08570.
(2) (1R,6S)-1,6-Dihydroxycyclohexa-2,4-diene-1-carboxylate <=> Catechol. (1R,6S)-1,6-Dihydroxycyclohexa-2,4-diene-1-carboxylate + NAD+ <=> Catechol + NADH + CO2 + H+ (R00813, EC 1.3.1.25). Catalysed by dihydroxycyclohexadiene carboxylate dehydrogenase: benD (AFA_08575).
(3) New starting compound: Toluate <=> cis-1,2-Dihydroxy-4-methylcyclohexa-3,5-diene-1-carboxylate. Toluate + Oxygen + NADH + H+ <=> cis-1,2-Dihydroxy-4-methylcyclohexa-3,5-diene-1-carboxylate + NAD+ (R05290, EC 1.14.12.-). Catalysed by benzoate/toluate 1,2-dioxygenase subunit alpha: AFA_08560; benzoate/toluate 1,2-dioxygenase subunit beta: AFA_06540, benB; benzoate/toluate 1,2-dioxygenase reductase component: AFA_08570.
(4) cis-1,2-Dihydroxy-4-methylcyclohexa-3,5-diene-1-carboxylate <=> 4-Methylcatechol. cis-1,2-Dihydroxy-4-methylcyclohexa-3,5-diene-1-carboxylate + NAD+ <=> 4-Methylcatechol + CO2 + NADH + H+ (R05292, EC 1.3.1.67). Catalysed by dihydroxycyclohexadiene carboxylate dehydrogenase: benD.
(5) New starting compound: o-Toluate <=> 1,2-Dihydroxy-6-methylcyclohexa-3,5-dienecarboxylate. o-Toluate + Oxygen + NADH + H+ <=> 1,2-Dihydroxy-6-methylcyclohexa-3,5-dienecarboxylate + NAD+ (R05428, EC 1.14.12.-). Catalysed by benzoate/toluate 1,2-dioxygenase subunit alpha: AFA_08560; benzoate/toluate 1,2-dioxygenase subunit beta: AFA_06540, benB; benzoate/toluate 1,2-dioxygenase reductase component: AFA_08570.
(6) 1,2-Dihydroxy-6-methylcyclohexa-3,5-dienecarboxylate <=> 2,3-Dihydroxytoluene. 1,2-Dihydroxy-6-methylcyclohexa-3,5-dienecarboxylate + NAD+ <=> 2,3-Dihydroxytoluene + NADH + CO2 + H+ (R05314, EC 1.3.1.68). Catalysed by dihydroxycyclohexadiene carboxylate dehydrogenase: benD.
(7) New starting compound: m-Methylbenzoate <=> 1,6-Dihydroxy-5-methylcyclohexa-2,4-dienecarboxylate. m-Methylbenzoate + NADH + Oxygen + H+ <=> 1,6-Dihydroxy-5-methylcyclohexa-2,4-dienecarboxylate + NAD+ (R05665, EC 1.14.12.-). Catalysed by benzoate/toluate 1,2-dioxygenase subunit alpha: AFA_08560; benzoate/toluate 1,2-dioxygenase subunit beta: AFA_06540, benB; benzoate/toluate 1,2-dioxygenase reductase component: AFA_08570.
(8) 1,6-Dihydroxy-5-methylcyclohexa-2,4-dienecarboxylate <=> 2,3-Dihydroxytoluene. 1,6-Dihydroxy-5-methylcyclohexa-2,4-dienecarboxylate + NAD+ <=> 2,3-Dihydroxytoluene + CO2 + NADH + H+ (R05309, EC 1.3.1.-). Catalysed by dihydroxycyclohexadiene carboxylate dehydrogenase: benD.

## Siroheme biosynthesis, glutamyl-tRNA => siroheme (module M00846, complete in this genome)
(1) L-Glutamyl-tRNA(Glu) <=> (S)-4-Amino-5-oxopentanoate. Reaction R04109 (AFA_16690), as in step 2 of module M00121.
(2) (S)-4-Amino-5-oxopentanoate <=> 5-Aminolevulinate. Reaction R02272 (hemL), as in step 3 of module M00121.
(3) 5-Aminolevulinate <=> Porphobilinogen. Reaction R00036 (AFA_17945), as in step 4 of module M00121.
(4) Porphobilinogen <=> Hydroxymethylbilane. Reaction R00084 (AFA_10980), as in step 5 of module M00121.
(5) Hydroxymethylbilane <=> Uroporphyrinogen III. Reaction R03165 (AFA_10975), as in step 6 of module M00121.
(6) Uroporphyrinogen III <=> Precorrin 2. 2 S-Adenosyl-L-methionine + Uroporphyrinogen III <=> 2 S-Adenosyl-L-homocysteine + Precorrin 2 (R03194, EC 2.1.1.107). Catalysed by uroporphyrin-III C-methyltransferase / precorrin-2 dehydrogenase / sirohydrochlorin ferrochelatase: AFA_11275, cobA (AFA_18200); uroporphyrin-III C-methyltransferase: cobA (AFA_11235).
(7) Precorrin 2 <=> Sirohydrochlorin. Precorrin 2 + NAD+ <=> Sirohydrochlorin + NADH + H+ (R03947, EC 1.3.1.76). Catalysed by uroporphyrin-III C-methyltransferase / precorrin-2 dehydrogenase / sirohydrochlorin ferrochelatase: AFA_11275, cobA.
(8) Sirohydrochlorin <=> Siroheme. Siroheme + 2 H+ <=> Fe2+ + Sirohydrochlorin (R02864, EC 4.99.1.4). Catalysed by uroporphyrin-III C-methyltransferase / precorrin-2 dehydrogenase / sirohydrochlorin ferrochelatase: AFA_11275, cobA.

## Ubiquinone biosynthesis, O2-independent, prokaryotes, chorismate (+ polyprenyl-PP) => ubiquinol (module M00989, complete in this genome)
(1) Chorismate <=> 4-Hydroxybenzoate. Reaction R01302 (AFA_10540), as in step 1 of module M00117.
(2) 4-Hydroxybenzoate + all-trans-Polyprenyl diphosphate <=> 4-Hydroxy-3-polyprenylbenzoate. Reaction R05000 (AFA_17645), as in step 2 of module M00117.
(3) 4-Hydroxy-3-polyprenylbenzoate <=> 2-Polyprenylphenol. Reaction R04985 (AFA_03345, AFA_16670), as in step 3 of module M00117.
(4) 2-Polyprenylphenol <=> 2-Polyprenyl-6-hydroxyphenol. 2-Polyprenylphenol + Prephenate + Acceptor <=> 2-Polyprenyl-6-hydroxyphenol + Phenylpyruvate + CO2 + Reduced acceptor (R13439, EC 1.97.1.15). Catalysed by 2-(all-trans-polyprenyl)phenol 6-hydroxylase (prephenate) UbiU: AFA_01310; 2-(all-trans-polyprenyl)phenol 6-hydroxylase (prephenate) UbiV: AFA_01315.
(5) 2-Polyprenyl-6-hydroxyphenol <=> 2-Polyprenyl-6-methoxyphenol. Reaction R08769 (AFA_12015), as in step 5 of module M00117.
(6) 2-Polyprenyl-6-methoxyphenol <=> 2-Methoxy-6-all-trans-polyprenyl-1,4-benzoquinol. 2-Polyprenyl-6-methoxyphenol + Prephenate + Acceptor <=> 2-Methoxy-6-all-trans-polyprenyl-1,4-benzoquinol + Phenylpyruvate + CO2 + Reduced acceptor (R13440, EC 1.97.1.15). Catalysed by 2-(all-trans-polyprenyl)phenol 6-hydroxylase (prephenate) UbiU: AFA_01310; 2-(all-trans-polyprenyl)phenol 6-hydroxylase (prephenate) UbiV: AFA_01315.
(7) 2-Methoxy-6-all-trans-polyprenyl-1,4-benzoquinol <=> 5-Methoxy-2-methyl-3-(all-trans-polyprenyl)benzene-1,4-diol. Reaction R09737 (AFA_16230), as in step 7 of module M00117.
(8) 5-Methoxy-2-methyl-3-(all-trans-polyprenyl)benzene-1,4-diol <=> 3-Demethylubiquinol. 5-Methoxy-2-methyl-3-(all-trans-polyprenyl)benzene-1,4-diol + Prephenate + Acceptor <=> 3-Demethylubiquinol + Phenylpyruvate + CO2 + Reduced acceptor (R13441, EC 1.97.1.15). Catalysed by 2-(all-trans-polyprenyl)phenol 6-hydroxylase (prephenate) UbiU: AFA_01310; 2-(all-trans-polyprenyl)phenol 6-hydroxylase (prephenate) UbiV: AFA_01315.
(9) 3-Demethylubiquinol <=> Ubiquinol. Reaction R12657 (AFA_12015), as in step 9 of module M00117.

## Shikimate pathway, phosphoenolpyruvate + erythrose-4P => chorismate (module M00022, complete in this genome)
(1) Phosphoenolpyruvate + D-Erythrose 4-phosphate <=> 2-Dehydro-3-deoxy-D-arabino-heptonate 7-phosphate. Phosphoenolpyruvate + D-Erythrose 4-phosphate + H2O <=> 2-Dehydro-3-deoxy-D-arabino-heptonate 7-phosphate + Orthophosphate (R01826, EC 2.5.1.54). Catalysed by 3-deoxy-7-phosphoheptulonate synthase: AFA_12580.
(2) 2-Dehydro-3-deoxy-D-arabino-heptonate 7-phosphate <=> 3-Dehydroquinate. 2-Dehydro-3-deoxy-D-arabino-heptonate 7-phosphate <=> 3-Dehydroquinate + Orthophosphate (R03083, EC 4.2.3.4). Catalysed by 3-dehydroquinate synthase: AFA_17895.
(3) 3-Dehydroquinate <=> 3-Dehydroshikimate. 3-Dehydroquinate <=> 3-Dehydroshikimate + H2O (R03084, EC 4.2.1.10). Catalysed by 3-dehydroquinate dehydratase II: AFA_10355, aroQ (AFA_15665).
(4) 3-Dehydroshikimate <=> Shikimate. Shikimate + NADP+ <=> 3-Dehydroshikimate + NADPH + H+ (R02413, EC 1.1.1.25). Catalysed by shikimate dehydrogenase: AFA_15695.
(5) Shikimate <=> Shikimate 3-phosphate. ATP + Shikimate <=> ADP + Shikimate 3-phosphate (R02412, EC 2.7.1.71). Catalysed by shikimate kinase: AFA_17900.
(6) Shikimate 3-phosphate <=> 5-O-(1-Carboxyvinyl)-3-phosphoshikimate. Phosphoenolpyruvate + Shikimate 3-phosphate <=> Orthophosphate + 5-O-(1-Carboxyvinyl)-3-phosphoshikimate (R03460, EC 2.5.1.19). Catalysed by 3-phosphoshikimate 1-carboxyvinyltransferase: aroA (AFA_11985).
(7) 5-O-(1-Carboxyvinyl)-3-phosphoshikimate <=> Chorismate. 5-O-(1-Carboxyvinyl)-3-phosphoshikimate <=> Chorismate + Orthophosphate (R01714, EC 4.2.3.5). Catalysed by chorismate synthase: AFA_10850.

## UDP-MurNAc biosynthesis, Fru-6P => UDP-MurNAc (module M00995, complete in this genome)
(1) D-Fructose 6-phosphate <=> D-Glucosamine 6-phosphate. L-Glutamine + D-Fructose 6-phosphate <=> L-Glutamate + D-Glucosamine 6-phosphate (R00768, EC 2.6.1.16). Catalysed by glutamine---fructose-6-phosphate transaminase (isomerizing): glmS (AFA_17495).
(2) D-Glucosamine 6-phosphate <=> alpha-D-Glucosamine 1-phosphate. alpha-D-Glucosamine 1-phosphate <=> D-Glucosamine 6-phosphate (R02060, EC 5.4.2.10). Catalysed by phosphoglucosamine mutase: AFA_04185, AFA_07945.
(3) alpha-D-Glucosamine 1-phosphate <=> N-Acetyl-alpha-D-glucosamine 1-phosphate. Acetyl-CoA + alpha-D-Glucosamine 1-phosphate <=> CoA + N-Acetyl-alpha-D-glucosamine 1-phosphate (R05332, EC 2.3.1.157). Catalysed by bifunctional UDP-N-acetylglucosamine pyrophosphorylase / glucosamine-1-phosphate N-acetyltransferase: glmU (AFA_17515).
(4) N-Acetyl-alpha-D-glucosamine 1-phosphate <=> UDP-N-acetyl-alpha-D-glucosamine. UTP + N-Acetyl-alpha-D-glucosamine 1-phosphate <=> Diphosphate + UDP-N-acetyl-alpha-D-glucosamine (R00416, EC 2.7.7.23). Catalysed by bifunctional UDP-N-acetylglucosamine pyrophosphorylase / glucosamine-1-phosphate N-acetyltransferase: glmU.
(5) UDP-N-acetyl-alpha-D-glucosamine <=> UDP-N-acetyl-3-(1-carboxyvinyl)-D-glucosamine. Phosphoenolpyruvate + UDP-N-acetyl-alpha-D-glucosamine <=> UDP-N-acetyl-3-(1-carboxyvinyl)-D-glucosamine + Orthophosphate (R00660, EC 2.5.1.7). Catalysed by UDP-N-acetylglucosamine 1-carboxyvinyltransferase: murA (AFA_17140).
(6) UDP-N-acetyl-3-(1-carboxyvinyl)-D-glucosamine <=> UDP-N-acetylmuramate. UDP-N-acetylmuramate + NAD+ <=> UDP-N-acetyl-3-(1-carboxyvinyl)-D-glucosamine + NADH + H+ (R03191, EC 1.3.1.98). Catalysed by UDP-N-acetylmuramate dehydrogenase: AFA_13810. Alternatively: UDP-N-acetylmuramate + NADP+ <=> UDP-N-acetyl-3-(1-carboxyvinyl)-D-glucosamine + NADPH + H+ (R03192, EC 1.3.1.98). Catalysed by UDP-N-acetylmuramate dehydrogenase: AFA_13810.

## Tryptophan biosynthesis, chorismate => tryptophan (module M00023, complete in this genome)
(1) Chorismate <=> Anthranilate. Chorismate + Ammonia <=> Anthranilate + Pyruvate + H2O (R00985, EC 4.1.3.27). Catalysed by anthranilate synthase component I: AFA_01360; anthranilate synthase component II: AFA_01355. Alternatively: Chorismate + L-Glutamine <=> Anthranilate + Pyruvate + L-Glutamate (R00986, EC 4.1.3.27). Catalysed by anthranilate synthase component I: AFA_01360; anthranilate synthase component II: AFA_01355.
(2) Anthranilate <=> N-(5-Phospho-D-ribosyl)anthranilate. N-(5-Phospho-D-ribosyl)anthranilate + Diphosphate <=> Anthranilate + 5-Phospho-alpha-D-ribose 1-diphosphate (R01073, EC 2.4.2.18). Catalysed by anthranilate phosphoribosyltransferase: trpD (AFA_01350).
(3) N-(5-Phospho-D-ribosyl)anthranilate <=> 1-(2-Carboxyphenylamino)-1-deoxy-D-ribulose 5-phosphate (R03509, EC 5.3.1.24). Catalysed by phosphoribosylanthranilate isomerase: AFA_10780.
(4) 1-(2-Carboxyphenylamino)-1-deoxy-D-ribulose 5-phosphate <=> Indoleglycerol phosphate. 1-(2-Carboxyphenylamino)-1-deoxy-D-ribulose 5-phosphate <=> Indoleglycerol phosphate + CO2 + H2O (R03508, EC 4.1.1.48). Catalysed by indole-3-glycerol phosphate synthase: trpC (AFA_01345).
(5) Indoleglycerol phosphate <=> L-Tryptophan. L-Serine + Indoleglycerol phosphate <=> L-Tryptophan + D-Glyceraldehyde 3-phosphate + H2O (R02722, EC 4.2.1.20). Catalysed by tryptophan synthase alpha chain: AFA_13195; tryptophan synthase beta chain: trpB (AFA_13200).

## Ornithine biosynthesis, glutamate => ornithine (module M00028, complete in this genome)
(1) L-Glutamate <=> N-Acetyl-L-glutamate. Acetyl-CoA + L-Glutamate <=> CoA + N-Acetyl-L-glutamate (R00259, EC 2.3.1.1). Catalysed by glutamate N-acetyltransferase / amino-acid N-acetyltransferase: AFA_15760; amino-acid N-acetyltransferase: AFA_05360.
(2) N-Acetyl-L-glutamate <=> N-Acetyl-L-glutamate 5-phosphate. ATP + N-Acetyl-L-glutamate <=> ADP + N-Acetyl-L-glutamate 5-phosphate (R02649, EC 2.7.2.8). Catalysed by acetylglutamate kinase: argB (AFA_16410).
(3) N-Acetyl-L-glutamate 5-phosphate <=> N-Acetyl-L-glutamate 5-semialdehyde. N-Acetyl-L-glutamate 5-semialdehyde + Orthophosphate + NADP+ <=> N-Acetyl-L-glutamate 5-phosphate + NADPH + H+ (R03443, EC 1.2.1.38). Catalysed by N-acetyl-gamma-glutamyl-phosphate reductase: AFA_15535.
(4) N-Acetyl-L-glutamate 5-semialdehyde <=> N-Acetylornithine. N-Acetylornithine + 2-Oxoglutarate <=> N-Acetyl-L-glutamate 5-semialdehyde + L-Glutamate (R02283, EC 2.6.1.11). Catalysed by acetylornithine/N-succinyldiaminopimelate aminotransferase: AFA_00460.
(5) N-Acetylornithine <=> L-Ornithine. N-Acetylornithine + H2O <=> Acetate + L-Ornithine (R00669, EC 3.5.1.16). Catalysed by acetylornithine deacetylase: argE (AFA_18515). Alternatively: N-Acetylornithine + L-Glutamate <=> L-Ornithine + N-Acetyl-L-glutamate (R02282, EC 2.3.1.35). Catalysed by glutamate N-acetyltransferase / amino-acid N-acetyltransferase: AFA_15760.

## Glyoxylate cycle (module M00012, complete in this genome)
(1) Acetyl-CoA + Oxaloacetate <=> Citrate. Reaction R00351 (gltA, AFA_04815), as in step 1 of module M00009.
(2) Citrate <=> cis-Aconitate. Reaction R01325 (acnB, acnA), as in step 2 of module M00009.
(3) cis-Aconitate <=> Isocitrate. Reaction R01900 (acnB, acnA), as in step 2 of module M00009.
(4) Isocitrate <=> Glyoxylate. Isocitrate <=> Succinate + Glyoxylate (R00479, EC 4.1.3.1). Catalysed by isocitrate/methylisocitrate lyase: AFA_11795.
(5) Acetyl-CoA + Glyoxylate <=> (S)-Malate. (S)-Malate + CoA <=> Acetyl-CoA + H2O + Glyoxylate (R00472, EC 2.3.3.9). Catalysed by malate synthase: AFA_00580.
(6) (S)-Malate <=> Oxaloacetate. Reaction R00342 (AFA_04840), as in step 10 of module M00009.

## Glycolysis, core module involving three-carbon compounds (module M00002, complete in this genome)
(1) Glycerone phosphate <=> D-Glyceraldehyde 3-phosphate. D-Glyceraldehyde 3-phosphate <=> Glycerone phosphate (R01015, EC 5.3.1.1). Catalysed by triosephosphate isomerase (TIM): AFA_13450.
(2) D-Glyceraldehyde 3-phosphate <=> 3-Phospho-D-glyceroyl phosphate. D-Glyceraldehyde 3-phosphate + Orthophosphate + NAD+ <=> 3-Phospho-D-glyceroyl phosphate + NADH + H+ (R01061, EC 1.2.1.12). Catalysed by glyceraldehyde 3-phosphate dehydrogenase (phosphorylating): gap (AFA_03390).
(3) 3-Phospho-D-glyceroyl phosphate <=> 3-Phospho-D-glycerate. ATP + 3-Phospho-D-glycerate <=> ADP + 3-Phospho-D-glyceroyl phosphate (R01512, EC 2.7.2.3). Catalysed by phosphoglycerate kinase: pgk (AFA_03395).
(4) 3-Phospho-D-glycerate <=> 2-Phospho-D-glycerate. 2-Phospho-D-glycerate <=> 3-Phospho-D-glycerate (R01518, EC 5.4.2.11). Catalysed by 2,3-bisphosphoglycerate-dependent phosphoglycerate mutase: gpmA (AFA_16435); 2,3-bisphosphoglycerate-dependent phosphoglycerate mutase: AFA_04150.
(5) 2-Phospho-D-glycerate <=> Phosphoenolpyruvate. 2-Phospho-D-glycerate <=> Phosphoenolpyruvate + H2O (R00658, EC 4.2.1.11). Catalysed by enolase 1/2/3: AFA_12895.
(6) Phosphoenolpyruvate <=> Pyruvate. ATP + Pyruvate <=> ADP + Phosphoenolpyruvate (R00200, EC 2.7.1.40). Catalysed by pyruvate kinase: pyk (AFA_02640).

## Threonine biosynthesis, aspartate => homoserine => threonine (module M00018, complete in this genome)
(1) L-Aspartate <=> 4-Phospho-L-aspartate. Reaction R00480 (AFA_04575), as in step 1 of module M00016.
(2) 4-Phospho-L-aspartate <=> L-Aspartate 4-semialdehyde. Reaction R02291 (asd), as in step 2 of module M00016.
(3) L-Aspartate 4-semialdehyde <=> L-Homoserine. L-Homoserine + NAD+ <=> L-Aspartate 4-semialdehyde + NADH + H+ (R01773, EC 1.1.1.3). Catalysed by homoserine dehydrogenase: AFA_05255. Alternatively: L-Homoserine + NADP+ <=> L-Aspartate 4-semialdehyde + NADPH + H+ (R01775, EC 1.1.1.3). Catalysed by homoserine dehydrogenase: AFA_05255.
(4) L-Homoserine <=> O-Phospho-L-homoserine. ATP + L-Homoserine <=> ADP + O-Phospho-L-homoserine (R01771, EC 2.7.1.39). Catalysed by homoserine kinase type II: AFA_10880.
(5) O-Phospho-L-homoserine <=> L-Threonine. O-Phospho-L-homoserine + H2O <=> L-Threonine + Orthophosphate (R01466, EC 4.2.3.1). Catalysed by threonine synthase: AFA_05260.

## Nicotinate degradation, nicotinate => fumarate (module M00622, complete in this genome)
(1) Nicotinate <=> 6-Hydroxynicotinate. Nicotinate + H2O + 2 Ferricytochrome <=> 6-Hydroxynicotinate + 2 Ferrocytochrome + 2 H+ (R09473, EC 1.17.2.1). Catalysed by nicotinate dehydrogenase subunit A: nicA (AFA_14980); nicotinate dehydrogenase subunit B: nicB2 (AFA_14975), nicB2 (AFA_14985).
(2) 6-Hydroxynicotinate <=> 2,5-Dihydroxypyridine. 6-Hydroxynicotinate + NADH + Oxygen + H+ <=> 2,5-Dihydroxypyridine + NAD+ + CO2 + H2O (R08764, EC 1.14.13.114). Catalysed by 6-hydroxynicotinate 3-monooxygenase: AFA_08350.
(3) 2,5-Dihydroxypyridine <=> N-Formylmaleamic acid. 2,5-Dihydroxypyridine + Oxygen <=> N-Formylmaleamic acid (R09125, EC 1.13.11.9). Catalysed by 2,5-dihydroxypyridine 5,6-dioxygenase: AFA_13575, nicX (AFA_14965), picD (AFA_15135), hpaX (AFA_18565).
(4) N-Formylmaleamic acid <=> Maleamate. N-Formylmaleamic acid + H2O <=> Maleamate + Formate (R09126, EC 3.5.1.106). Catalysed by N-formylmaleamate deformylase: nicD (AFA_14970), picE (AFA_15140), hpaD (AFA_18560).
(5) Maleamate <=> Maleic acid. Maleic acid + Ammonia <=> Maleamate + H2O (R03540, EC 3.5.1.107). Catalysed by maleamate amidohydrolase: AFA_00805, nicF (AFA_14960), picF (AFA_15130), hpaF (AFA_18570).
(6) Maleic acid <=> Fumarate (R01087, EC 5.2.1.1). Catalysed by maleate isomerase: AFA_16520.

## Adenine ribonucleotide degradation, AMP => Urate (module M00958, complete in this genome)
(1) AMP <=> IMP. Reaction R00181. No gene is listed for this step.
(2) IMP <=> Inosine. IMP + H2O <=> Inosine + Orthophosphate (R01126, EC 3.1.3.5). Catalysed by 5'-nucleotidase: AFA_00225; 5'/3'-nucleotidase: AFA_10605.
(3) From the substrate of step 1: AMP <=> Adenosine. AMP + H2O <=> Adenosine + Orthophosphate (R00183, EC 3.1.3.5). Catalysed by 5'-nucleotidase: AFA_00225; 5'/3'-nucleotidase: AFA_10605.
(4) Adenosine <=> Inosine. Adenosine + H2O <=> Inosine + Ammonia (R01560, EC 3.5.4.4). Catalysed by purine-nucleoside/S-methyl-5'-thioadenosine phosphorylase / adenosine deaminase: AFA_04985.
(5) Inosine <=> Hypoxanthine. Inosine + Orthophosphate <=> Hypoxanthine + alpha-D-Ribose 1-phosphate (R01863, EC 2.4.2.1). Catalysed by purine-nucleoside/S-methyl-5'-thioadenosine phosphorylase / adenosine deaminase: AFA_04985.
(6) Hypoxanthine <=> Xanthine. Hypoxanthine + NAD+ + H2O <=> Xanthine + NADH + H+ (R01768, EC 1.17.1.4). Catalysed by xanthine dehydrogenase small subunit: xdhA (AFA_11475); xanthine dehydrogenase large subunit: xdhB (AFA_11480).
(7) Xanthine <=> Urate. Xanthine + NAD+ + H2O <=> Urate + NADH + H+ (R02103, EC 1.17.1.4). Catalysed by xanthine dehydrogenase small subunit: xdhA; xanthine dehydrogenase large subunit: xdhB.

## Guanine ribonucleotide biosynthesis, IMP => GDP,GTP (module M00050, complete in this genome)
(1) IMP <=> Xanthosine 5'-phosphate. IMP + NAD+ + H2O <=> Xanthosine 5'-phosphate + NADH + H+ (R01130, EC 1.1.1.205). Catalysed by IMP dehydrogenase: AFA_07835.
(2) Xanthosine 5'-phosphate <=> GMP. ATP + Xanthosine 5'-phosphate + Ammonia <=> AMP + Diphosphate + GMP (R01230, EC 6.3.5.2). Catalysed by GMP synthase (glutamine-hydrolysing): AFA_07845, AFA_10755, AFA_14100. Alternatively: ATP + Xanthosine 5'-phosphate + L-Glutamine + H2O <=> AMP + Diphosphate + GMP + L-Glutamate (R01231, EC 6.3.5.2). Catalysed by GMP synthase (glutamine-hydrolysing): AFA_07845, AFA_10755, AFA_14100.
(3) GMP <=> GDP. ATP + GMP <=> ADP + GDP (R00332, EC 2.7.4.8). Catalysed by guanylate kinase: AFA_10490.
(4) GDP <=> GTP. ATP + GDP <=> ADP + GTP (R00330, EC 2.7.4.6). Catalysed by nucleoside-diphosphate kinase: AFA_11600.

## Pyrimidine ribonucleotide biosynthesis, UMP => UDP/UTP,CDP/CTP (module M00052, complete in this genome)
(1) UMP <=> UDP. ATP + UMP <=> ADP + UDP (R00158, EC 2.7.4.22). Catalysed by uridylate kinase: AFA_10215.
